ModelinRefCondition_f6p_c (bgoli/cbmpy-dev): Carotenoid biosynthesis
Organism: an organism or community that the file does not name
13 reactions.
The model file names no subsystems; reactions are grouped by the subsystem or pathway that their identifiers have in BiGG, VMH, KEGG or MetaCyc, so a group may be only a fragment of its pathway.

1. Geranylgeranyl-diphosphate_geranylgeranyl-diphosphate geranylgeranyltransferase, EC 2.5.1.32, 2.5.1.99
   2 Geranylgeranyl diphosphate => Diphosphate + Prephytoene diphosphate  (cytosol)

2. prephytoene diphosphate_geranylgeranyl-diphosphategeranylgeranyltransferase
   Prephytoene diphosphate => Diphosphate + Phytoene  (cytosol)

3. Phytoene dehydrogenase
   NAD+ + Phytoene => H+ + NADH + Phytofluene  (cytosol)

4. Phytofluene dehydrogenase(2)
   NADP+ + Phytofluene => H+ + NADPH + zeta-Carotene  (cytosol)

5. zeta-carotene desaturase
   H+ + O2 + NADPH + zeta-Carotene => 2 H2O + NADP+ + Neurosporene  (cytosol)

6. zeta-carotene desaturase(2)
   H+ + O2 + NADPH + Neurosporene => 2 H2O + NADP+ + Lycopene  (cytosol)

7. Lycopene cyclase, EC 5.5.1.19
   Lycopene => gamma-Carotene  (cytosol)

8. gamma carotene bcyclase, EC 5.5.1.19
   gamma-Carotene => beta-Carotene  (cytosol)

9. beta-carotene ketolase, EC 1.13.99, 1.14.99
   O2 + beta-Carotene => H2O + Echinenone  (cytosol)

10. beta-carotene hydroxylase
   H+ + O2 + NADPH + beta-Carotene => H2O + NADP+ + beta-Cryptoxanthin  (cytosol)

11. beta-carotene hydroxylase
   H+ + O2 + NADPH + beta-Cryptoxanthin => H2O + NADP+ + Zeaxanthin  (cytosol)

12. Phytofluene dehydrogenase
   NAD+ + Phytofluene => H+ + NADH + zeta-Carotene  (cytosol)

13. Phytoene dehydrogenase(2)
   NADP+ + Phytoene => H+ + NADPH + Phytofluene  (cytosol)